One subsystem of Lachnobacterium_bovis_C6A12_[LacbovC6A12_FD]-draft (thh32/MiMiC2), a genome-scale metabolic model of Lachnobacterium bovis C6A12: 3 reactions and 1 gene.

- NADP + Hydrouracil <=> H+ + NADPH + Uracil in the cytosol. 5,6-Dihydrouracil:NADP+ oxidoreductase (EC 1.3.1.2), encoded by scaffold00004_63936_65321. KEGG R00978; MetaNetX MNXR97814.
- NADP + Dihydrothymine <=> H+ + NADPH + Thymine in the cytosol. 5,6-Dihydrothymine:NADP+ oxidoreductase (EC 1.3.1.2), encoded by scaffold00004_63936_65321. MetaNetX MNXR97815.
- H+ + NADPH + 5-FU <=> NADP + 5-Fluorodihydrouracil in the cytosol. 5,6-dihydro-5-fluorouracil:NADP+ 5-oxidoreductase (EC 1.3.1.2), encoded by scaffold00004_63936_65321. KEGG R08226; MetaNetX MNXR95070.

Subsystem: thymine degradation